AGORA2 Bifidobacterium longum infantis ATCC 15697: Arginine and proline metabolism
Organism: Bifidobacterium longum infantis ATCC 15697
10 reactions and 18 genes.

1. acetylglutamate kinase (ACGK), EC 2.7.2.8
   N-acetyl-L-glutamate(2-) + ATP -> N-acetyl-L-gamma-glutamyl phosphate(3-) + ADP  (cytosol)
   Genes: 391904.8.1951_19_1.peg
   MetaNetX MNXR382

2. N-acetylornithine carbamoyltransferase (ACOCT), EC 2.1.3.9
   N(2)-acetyl-L-ornithine + Carbamoyl phosphate -> N-Acetyl-L-citrulline + phosphate  (cytosol)
   Genes: 391904.8.peg.1948
   MetaNetX MNXR8742

3. acetylornithine transaminase (ACOTA), EC 2.6.1.11
   N(2)-acetyl-L-ornithine + 2-Oxoglutarate <-> 2-acetamido-5-oxopentanoate + L-glutamate  (cytosol)
   Genes: 391904.8.1952_7.peg
   MetaNetX MNXR30610

4. glutamate 5-kinase (GLU5K), EC 2.7.2.11
   ATP + L-glutamate -> ADP + L-Glutamate 5-phosphate  (cytosol)
   Genes: 391904.8.2373.peg
   MetaNetX MNXR32778

5. Glutamate-5-semialdehyde dehydrogenase, reversible (G5SDr), EC 1.2.1.41
   L-Glutamate 5-phosphate + H+ + NADPH <-> L-Glutamate 5-semialdehyde + NADP+ + phosphate  (cytosol)
   Genes: 391904.8.1918.peg
   MetaNetX MNXR2454

6. L-Erythro-4-Hydroxyglutamate:2-Oxoglutarate Aminotransferase (EHGLAT), EC 2.6.1.1
   2-Oxoglutarate + erythro-4-hydroxy-L-glutamate(1-) -> 4-hydroxy-2-oxoglutarate(2-) + L-glutamate  (cytosol)
   Genes: 391904.5.peg.1452 or 391904.5.peg.2005 or 391904.5.peg.2307 or 391904.5.peg.486
   MetaNetX MNXR33771

7. methylthioadenosine nucleosidase (MTAN), EC 3.2.2.16
   5-Methylthioadenosine + H2O -> 5-Methylthio-D-ribose + Adenine  (cytosol)
   Genes: 391904.5.peg.360
   MetaNetX MNXR3638

8. L-ProlineNADP+ 5-oxidoreductase (P5CRyr), EC 1.5.1.2
   NADP+ + L-proline <-> 1-Pyrroline-5-carboxylate + 2 H+ + NADPH  (cytosol)
   Genes: 391904.5.peg.1697 or 391904.5.peg.745
   MetaNetX MNXR7299

9. L-ProlineNAD+ 5-Oxidoreductase (PRO1x), EC 1.5.1.2, 1.5.99.8
   NAD+ + L-proline -> 1-Pyrroline-5-carboxylate + 2 H+ + NADH  (cytosol)
   Genes: 391904.5.peg.1697 or 391904.5.peg.745
   Rhea 14108; KEGG R01248; MetaNetX MNXR102303

10. urease (UREA), EC 3.5.1.5
   H2O + 2 H+ + Urea -> CO2 + 2 Ammonium  (cytosol)
   Genes: 391904.5.peg.111 and 391904.5.peg.112 and 391904.5.peg.113 and 391904.5.peg.114 and 391904.5.peg.115 and 391904.5.peg.116
   MetaNetX MNXR84402

Genes: 391904.8.1951_19_1.peg, 391904.8.peg.1948, 391904.8.1952_7.peg, 391904.5.peg.1452, 391904.5.peg.2005, 391904.5.peg.2307, 391904.5.peg.486, 391904.8.1918.peg, 391904.8.2373.peg, 391904.5.peg.360, 391904.5.peg.1697, 391904.5.peg.745, 391904.5.peg.111, 391904.5.peg.112, 391904.5.peg.113, 391904.5.peg.114, 391904.5.peg.115, 391904.5.peg.116